Path2Models BMID000000141877: Limonene and pinene degradation
Organism: Streptomyces avermitilis (strain ATCC 31267 / DSM 46492 / JCM 5070 / NCIMB 12804 / NRRL 8165 / MA-4680)
6 reactions and 21 genes.
The model assigns no subsystems; reactions are grouped by the KEGG pathway of their KEGG reaction, so a group may be only a fragment of its pathway. Arrows are two-way because the pipeline did not curate directions.

1. alpha-Pinene dehydrogenase (MNXR60106_i), EC 1.14.-.-
   H2O + Myrtenol + an oxidized electron acceptor ⇌ AH2 + dioxygen + alpha-pinene  (intracellular)
   Genes: SAVERM_RS10465 [SAV_1987] or SAVERM_RS10835 [SAV_2061] or SAVERM_RS12415 [SAV_2377] or SAVERM_RS18270 [SAV_3536] or SAVERM_RS19110 [SAV_3704] or SAVERM_RS20040 [SAV_3882] or SAVERM_RS32160 [SAV_6249] or SAVERM_RS04645 [SAV_838]

2. alpha-Pinene monooxygenase (MNXR60109_i), EC 1.14.-.-
   H2O + pinocarveol ⇌ 2 H(+) + dioxygen + alpha-pinene + 2 e(-)  (intracellular)
   Genes: SAVERM_RS10465 [SAV_1987] or SAVERM_RS10835 [SAV_2061] or SAVERM_RS12415 [SAV_2377] or SAVERM_RS18270 [SAV_3536] or SAVERM_RS19110 [SAV_3704] or SAVERM_RS20040 [SAV_3882] or SAVERM_RS32160 [SAV_6249] or SAVERM_RS04645 [SAV_838]

3. alpha-Pinene monooxygenase (MNXR16605_i), EC 1.14.13.-
   H2O + alpha-pinene oxide + NAD(+) ⇌ H(+) + NADH(2-) + dioxygen + alpha-pinene  (intracellular)
   Genes: SAVERM_RS27960 [SAV_5416]

4. Aldehyde:NAD+ oxidoreductase (MNXR4546_i), EC 1.2.1.3
   H2O + perillyl aldehyde + NAD(+) ⇌ 2 H(+) + NADH(2-) + perillate  (intracellular)
   Genes: SAVERM_RS06420 [SAV_1187] or SAVERM_RS13450 [SAV_2579] or SAVERM_RS17320 [SAV_3347] or SAVERM_RS24010 [SAV_4650] or SAVERM_RS33890 [SAV_6595] or exaC [SAV_7177]

5. trans-2-Methyl-5-isopropylhexa-2,5-dienoyl-CoA hydro-lyase (MNXR4971_i), EC 4.2.1.17
   3-Hydroxy-2,6-dimethyl-5-methylene-heptanoyl-CoA ⇌ trans-2-Methyl-5-isopropylhexa-2,5-dienoyl-CoA + H2O  (intracellular)
   Genes: SAVERM_RS06695 [SAV_1245] or SAVERM_RS08890 [SAV_1680] or SAVERM_RS19955 [SAV_3863] or SAVERM_RS31925 [SAV_6203] or SAVERM_RS04075 [SAV_717] or SAVERM_RS37070 [SAV_7216]

6. cis-2-Methyl-5-isopropylhexa-2,5-dienoyl-CoA hydro-lyase (MNXR1023_i), EC 4.2.1.17
   3-Hydroxy-2,6-dimethyl-5-methylene-heptanoyl-CoA ⇌ cis-2-Methyl-5-isopropylhexa-2,5-dienoyl-CoA + H2O  (intracellular)
   Genes: SAVERM_RS06695 [SAV_1245] or SAVERM_RS08890 [SAV_1680] or SAVERM_RS19955 [SAV_3863] or SAVERM_RS31925 [SAV_6203] or SAVERM_RS04075 [SAV_717] or SAVERM_RS37070 [SAV_7216]